Pathway: Fatty acid metabolism - Deinococcus radiopugnans
KEGG pathway dsw01212
Organism: Deinococcus radiopugnans (Prokaryotes > Bacteria > Deinococcota > Deinococcus)
Derived from the reference map by orthology, which does not show that the pathway is active here.
Class: Pathway map

[Fatty acid biosynthesis, elongation (module M00083, complete in this genome)]
1) Acetyl-[acyl-carrier protein] + Malonyl-[acyl-carrier protein] => Acetoacetyl-[acp]. Acetyl-[acyl-carrier protein] + Malonyl-[acyl-carrier protein] <=> Acetoacetyl-[acp] + CO2 + Acyl-carrier protein (R04355, EC 2.3.1.179). Catalysed by 3-oxoacyl-[acyl-carrier-protein] synthase II: QR90_13965.
2) Acetoacetyl-[acp] => (3R)-3-Hydroxybutanoyl-[acyl-carrier protein]. (3R)-3-Hydroxybutanoyl-[acyl-carrier protein] + NADP+ <=> Acetoacetyl-[acp] + NADPH + H+ (R04533, EC 1.1.1.100). Catalysed by 3-oxoacyl-[acyl-carrier protein] reductase: QR90_12335, QR90_13955, QR90_15915, QR90_16030.
3) (3R)-3-Hydroxybutanoyl-[acyl-carrier protein] => But-2-enoyl-[acyl-carrier protein]. (3R)-3-Hydroxybutanoyl-[acyl-carrier protein] <=> But-2-enoyl-[acyl-carrier protein] + H2O (R04428, EC 4.2.1.59). Catalysed by 3-hydroxyacyl-[acyl-carrier-protein] dehydratase: QR90_14030.
4) But-2-enoyl-[acyl-carrier protein] => Butyryl-[acp]. Butyryl-[acp] + NAD+ <=> But-2-enoyl-[acyl-carrier protein] + NADH + H+ (R04429, EC 1.3.1.9). Catalysed by enoyl-[acyl-carrier protein] reductase I: QR90_14665. Alternatively: Butyryl-[acp] + NADP+ <=> But-2-enoyl-[acyl-carrier protein] + NADPH + H+ (R04430, EC 1.3.1.10). Catalysed by enoyl-[acyl-carrier protein] reductase I: QR90_14665.
5) Butyryl-[acp] + Malonyl-[acyl-carrier protein] => 3-Oxohexanoyl-[acp]. Butyryl-[acp] + Malonyl-[acyl-carrier protein] <=> 3-Oxohexanoyl-[acp] + CO2 + Acyl-carrier protein (R04952, EC 2.3.1.179). Catalysed by 3-oxoacyl-[acyl-carrier-protein] synthase II: QR90_13965.
6) 3-Oxohexanoyl-[acp] => (3R)-3-Hydroxyhexanoyl-[acyl-carrier protein]. (3R)-3-Hydroxyhexanoyl-[acyl-carrier protein] + NADP+ <=> 3-Oxohexanoyl-[acp] + NADPH + H+ (R04953, EC 1.1.1.100). Catalysed by 3-oxoacyl-[acyl-carrier protein] reductase: QR90_12335, QR90_13955, QR90_15915, QR90_16030.
7) (3R)-3-Hydroxyhexanoyl-[acyl-carrier protein] => trans-Hex-2-enoyl-[acp]. (3R)-3-Hydroxyhexanoyl-[acyl-carrier protein] <=> trans-Hex-2-enoyl-[acp] + H2O (R04954, EC 4.2.1.59). Catalysed by 3-hydroxyacyl-[acyl-carrier-protein] dehydratase: QR90_14030.
8) trans-Hex-2-enoyl-[acp] => Hexanoyl-[acp]. Hexanoyl-[acp] + NAD+ <=> trans-Hex-2-enoyl-[acp] + NADH + H+ (R04955, EC 1.3.1.9). Catalysed by enoyl-[acyl-carrier protein] reductase I: QR90_14665. Alternatively: Hexanoyl-[acp] + NADP+ <=> trans-Hex-2-enoyl-[acp] + NADPH + H+ (R04956, EC 1.3.1.10). Catalysed by enoyl-[acyl-carrier protein] reductase I: QR90_14665.
9) Hexanoyl-[acp] + Malonyl-[acyl-carrier protein] => 3-Oxooctanoyl-[acp]. Hexanoyl-[acp] + Malonyl-[acyl-carrier protein] <=> 3-Oxooctanoyl-[acp] + CO2 + Acyl-carrier protein (R04957, EC 2.3.1.179). Catalysed by 3-oxoacyl-[acyl-carrier-protein] synthase II: QR90_13965.
10) 3-Oxooctanoyl-[acp] => (3R)-3-Hydroxyoctanoyl-[acyl-carrier protein]. (3R)-3-Hydroxyoctanoyl-[acyl-carrier protein] + NADP+ <=> 3-Oxooctanoyl-[acp] + NADPH + H+ (R04536, EC 1.1.1.100). Catalysed by 3-oxoacyl-[acyl-carrier protein] reductase: QR90_12335, QR90_13955, QR90_15915, QR90_16030.
11) (3R)-3-Hydroxyoctanoyl-[acyl-carrier protein] => trans-Oct-2-enoyl-[acp]. (3R)-3-Hydroxyoctanoyl-[acyl-carrier protein] <=> trans-Oct-2-enoyl-[acp] + H2O (R04537, EC 4.2.1.59). Catalysed by 3-hydroxyacyl-[acyl-carrier-protein] dehydratase: QR90_14030.
12) trans-Oct-2-enoyl-[acp] => Octanoyl-[acp]. Octanoyl-[acp] + NAD+ <=> trans-Oct-2-enoyl-[acp] + NADH + H+ (R04958, EC 1.3.1.9). Catalysed by enoyl-[acyl-carrier protein] reductase I: QR90_14665. Alternatively: Octanoyl-[acp] + NADP+ <=> trans-Oct-2-enoyl-[acp] + NADPH + H+ (R04959, EC 1.3.1.10). Catalysed by enoyl-[acyl-carrier protein] reductase I: QR90_14665.
13) Octanoyl-[acp] + Malonyl-[acyl-carrier protein] => 3-Oxodecanoyl-[acp]. Octanoyl-[acp] + Malonyl-[acyl-carrier protein] <=> 3-Oxodecanoyl-[acp] + CO2 + Acyl-carrier protein (R04960, EC 2.3.1.179). Catalysed by 3-oxoacyl-[acyl-carrier-protein] synthase II: QR90_13965.
14) 3-Oxodecanoyl-[acp] => (3R)-3-Hydroxydecanoyl-[acyl-carrier protein]. (3R)-3-Hydroxydecanoyl-[acyl-carrier protein] + NADP+ <=> 3-Oxodecanoyl-[acp] + NADPH (R04534, EC 1.1.1.100). Catalysed by 3-oxoacyl-[acyl-carrier protein] reductase: QR90_12335, QR90_13955, QR90_15915, QR90_16030.
15) (3R)-3-Hydroxydecanoyl-[acyl-carrier protein] => trans-Dec-2-enoyl-[acp]. (3R)-3-Hydroxydecanoyl-[acyl-carrier protein] <=> trans-Dec-2-enoyl-[acp] + H2O (R04535, EC 4.2.1.59). Catalysed by 3-hydroxyacyl-[acyl-carrier-protein] dehydratase: QR90_14030.
16) trans-Dec-2-enoyl-[acp] => Decanoyl-[acp]. Decanoyl-[acp] + NAD+ <=> trans-Dec-2-enoyl-[acp] + NADH + H+ (R04961, EC 1.3.1.9). Catalysed by enoyl-[acyl-carrier protein] reductase I: QR90_14665. Alternatively: Decanoyl-[acp] + NADP+ <=> trans-Dec-2-enoyl-[acp] + NADPH + H+ (R04962, EC 1.3.1.10). Catalysed by enoyl-[acyl-carrier protein] reductase I: QR90_14665.
17) Decanoyl-[acp] + Malonyl-[acyl-carrier protein] => 3-Oxododecanoyl-[acp]. Decanoyl-[acp] + Malonyl-[acyl-carrier protein] <=> 3-Oxododecanoyl-[acp] + CO2 + Acyl-carrier protein (R04963, EC 2.3.1.179). Catalysed by 3-oxoacyl-[acyl-carrier-protein] synthase II: QR90_13965.
18) 3-Oxododecanoyl-[acp] => (3R)-3-Hydroxydodecanoyl-[acyl-carrier protein]. (3R)-3-Hydroxydodecanoyl-[acyl-carrier protein] + NADP+ <=> 3-Oxododecanoyl-[acp] + NADPH + H+ (R04964, EC 1.1.1.100). Catalysed by 3-oxoacyl-[acyl-carrier protein] reductase: QR90_12335, QR90_13955, QR90_15915, QR90_16030.
19) (3R)-3-Hydroxydodecanoyl-[acyl-carrier protein] => trans-Dodec-2-enoyl-[acp]. (3R)-3-Hydroxydodecanoyl-[acyl-carrier protein] <=> trans-Dodec-2-enoyl-[acp] + H2O (R04965, EC 4.2.1.59). Catalysed by 3-hydroxyacyl-[acyl-carrier-protein] dehydratase: QR90_14030.
20) trans-Dodec-2-enoyl-[acp] => Dodecanoyl-[acyl-carrier protein]. Dodecanoyl-[acyl-carrier protein] + NAD+ <=> trans-Dodec-2-enoyl-[acp] + NADH + H+ (R04724, EC 1.3.1.9). Catalysed by enoyl-[acyl-carrier protein] reductase I: QR90_14665. Alternatively: Dodecanoyl-[acyl-carrier protein] + NADP+ <=> trans-Dodec-2-enoyl-[acp] + NADPH + H+ (R04725, EC 1.3.1.10). Catalysed by enoyl-[acyl-carrier protein] reductase I: QR90_14665.
21) Dodecanoyl-[acyl-carrier protein] + Malonyl-[acyl-carrier protein] => 3-Oxotetradecanoyl-[acp]. Dodecanoyl-[acyl-carrier protein] + Malonyl-[acyl-carrier protein] <=> 3-Oxotetradecanoyl-[acp] + CO2 + Acyl-carrier protein (R04726, EC 2.3.1.179). Catalysed by 3-oxoacyl-[acyl-carrier-protein] synthase II: QR90_13965.
22) 3-Oxotetradecanoyl-[acp] => (3R)-3-Hydroxytetradecanoyl-[acyl-carrier protein]. (3R)-3-Hydroxytetradecanoyl-[acyl-carrier protein] + NADP+ <=> 3-Oxotetradecanoyl-[acp] + NADPH + H+ (R04566, EC 1.1.1.100). Catalysed by 3-oxoacyl-[acyl-carrier protein] reductase: QR90_12335, QR90_13955, QR90_15915, QR90_16030.
23) (3R)-3-Hydroxytetradecanoyl-[acyl-carrier protein] => trans-Tetradec-2-enoyl-[acp]. (3R)-3-Hydroxytetradecanoyl-[acyl-carrier protein] <=> trans-Tetradec-2-enoyl-[acp] + H2O (R04568, EC 4.2.1.59). Catalysed by 3-hydroxyacyl-[acyl-carrier-protein] dehydratase: QR90_14030.
24) trans-Tetradec-2-enoyl-[acp] => Tetradecanoyl-[acp]. Tetradecanoyl-[acp] + NAD+ <=> trans-Tetradec-2-enoyl-[acp] + NADH + H+ (R04966, EC 1.3.1.9). Catalysed by enoyl-[acyl-carrier protein] reductase I: QR90_14665. Alternatively: Tetradecanoyl-[acp] + NADP+ <=> trans-Tetradec-2-enoyl-[acp] + NADPH + H+ (R04967, EC 1.3.1.10). Catalysed by enoyl-[acyl-carrier protein] reductase I: QR90_14665.
25) Tetradecanoyl-[acp] + Malonyl-[acyl-carrier protein] => 3-Oxohexadecanoyl-[acp]. Tetradecanoyl-[acp] + Malonyl-[acyl-carrier protein] <=> 3-Oxohexadecanoyl-[acp] + CO2 + Acyl-carrier protein (R04968, EC 2.3.1.179). Catalysed by 3-oxoacyl-[acyl-carrier-protein] synthase II: QR90_13965.
26) 3-Oxohexadecanoyl-[acp] => (3R)-3-Hydroxypalmitoyl-[acyl-carrier protein]. (3R)-3-Hydroxypalmitoyl-[acyl-carrier protein] + NADP+ <=> 3-Oxohexadecanoyl-[acp] + NADPH + H+ (R04543, EC 1.1.1.100). Catalysed by 3-oxoacyl-[acyl-carrier protein] reductase: QR90_12335, QR90_13955, QR90_15915, QR90_16030.
27) (3R)-3-Hydroxypalmitoyl-[acyl-carrier protein] => trans-Hexadec-2-enoyl-[acp]. (3R)-3-Hydroxypalmitoyl-[acyl-carrier protein] <=> trans-Hexadec-2-enoyl-[acp] + H2O (R04544, EC 4.2.1.59). Catalysed by 3-hydroxyacyl-[acyl-carrier-protein] dehydratase: QR90_14030.
28) trans-Hexadec-2-enoyl-[acp] => Hexadecanoyl-[acp]. Hexadecanoyl-[acp] + NAD+ <=> trans-Hexadec-2-enoyl-[acp] + NADH + H+ (R04969, EC 1.3.1.9). Catalysed by enoyl-[acyl-carrier protein] reductase I: QR90_14665. Alternatively: Hexadecanoyl-[acp] + NADP+ <=> trans-Hexadec-2-enoyl-[acp] + NADPH + H+ (R04970, EC 1.3.1.10). Catalysed by enoyl-[acyl-carrier protein] reductase I: QR90_14665.

[beta-Oxidation (module M00087, partly present)]
1) Palmitoyl-CoA => trans-Hexadec-2-enoyl-CoA. Palmitoyl-CoA + FAD <=> trans-Hexadec-2-enoyl-CoA + FADH2 (R01279, EC 1.3.8.7). Catalysed by acyl-CoA dehydrogenase: QR90_04730.
2) trans-Hexadec-2-enoyl-CoA <=> (S)-3-Hydroxyhexadecanoyl-CoA. Reaction R04738. No gene is listed for this step.
3) (S)-3-Hydroxyhexadecanoyl-CoA <=> 3-Oxopalmitoyl-CoA. (S)-3-Hydroxyhexadecanoyl-CoA + NAD+ <=> 3-Oxopalmitoyl-CoA + NADH + H+ (R04737, EC 1.1.1.35). Catalysed by 3-hydroxyacyl-CoA dehydrogenase: QR90_05200, QR90_09740.
4) 3-Oxopalmitoyl-CoA <=> Tetradecanoyl-CoA + Acetyl-CoA. Tetradecanoyl-CoA + Acetyl-CoA <=> CoA + 3-Oxopalmitoyl-CoA (R03991, EC 2.3.1.16). Catalysed by acetyl-CoA acyltransferase: QR90_05190.
5) Tetradecanoyl-CoA => trans-Tetradec-2-enoyl-CoA. Tetradecanoyl-CoA + FAD <=> trans-Tetradec-2-enoyl-CoA + FADH2 (R03990, EC 1.3.8.7). Catalysed by acyl-CoA dehydrogenase: QR90_04730.
6) trans-Tetradec-2-enoyl-CoA <=> (S)-3-Hydroxytetradecanoyl-CoA. Reaction R04740. No gene is listed for this step.
7) (S)-3-Hydroxytetradecanoyl-CoA <=> 3-Oxotetradecanoyl-CoA. (S)-3-Hydroxytetradecanoyl-CoA + NAD+ <=> 3-Oxotetradecanoyl-CoA + NADH (R04739, EC 1.1.1.35). Catalysed by 3-hydroxyacyl-CoA dehydrogenase: QR90_05200, QR90_09740.
8) 3-Oxotetradecanoyl-CoA <=> Lauroyl-CoA + Acetyl-CoA. Lauroyl-CoA + Acetyl-CoA <=> CoA + 3-Oxotetradecanoyl-CoA (R03858, EC 2.3.1.16). Catalysed by acetyl-CoA acyltransferase: QR90_05190.
9) Lauroyl-CoA => 2-trans-Dodecenoyl-CoA. Lauroyl-CoA + FAD <=> 2-trans-Dodecenoyl-CoA + FADH2 (R03857, EC 1.3.8.7). Catalysed by acyl-CoA dehydrogenase: QR90_04730.
10) 2-trans-Dodecenoyl-CoA <=> (S)-3-Hydroxydodecanoyl-CoA. Reaction R04170. No gene is listed for this step.
11) (S)-3-Hydroxydodecanoyl-CoA <=> 3-Oxododecanoyl-CoA. (S)-3-Hydroxydodecanoyl-CoA + NAD+ <=> 3-Oxododecanoyl-CoA + NADH + H+ (R04741, EC 1.1.1.35). Catalysed by 3-hydroxyacyl-CoA dehydrogenase: QR90_05200, QR90_09740.
12) 3-Oxododecanoyl-CoA <=> Decanoyl-CoA + Acetyl-CoA. Decanoyl-CoA + Acetyl-CoA <=> CoA + 3-Oxododecanoyl-CoA (R04742, EC 2.3.1.16). Catalysed by acetyl-CoA acyltransferase: QR90_05190.
13) Decanoyl-CoA => trans-Dec-2-enoyl-CoA. Decanoyl-CoA + FAD <=> trans-Dec-2-enoyl-CoA + FADH2 (R04754, EC 1.3.8.7). Catalysed by acyl-CoA dehydrogenase: QR90_04730.
14) trans-Dec-2-enoyl-CoA <=> (S)-Hydroxydecanoyl-CoA. Reaction R04744. No gene is listed for this step.
15) (S)-Hydroxydecanoyl-CoA <=> 3-Oxodecanoyl-CoA. (S)-Hydroxydecanoyl-CoA + NAD+ <=> 3-Oxodecanoyl-CoA + NADH + H+ (R04743, EC 1.1.1.35). Catalysed by 3-hydroxyacyl-CoA dehydrogenase: QR90_05200, QR90_09740.
16) 3-Oxodecanoyl-CoA <=> Octanoyl-CoA + Acetyl-CoA. Octanoyl-CoA + Acetyl-CoA <=> CoA + 3-Oxodecanoyl-CoA (R03778, EC 2.3.1.16). Catalysed by acetyl-CoA acyltransferase: QR90_05190.
17) Octanoyl-CoA => trans-Oct-2-enoyl-CoA. Octanoyl-CoA + FAD <=> trans-Oct-2-enoyl-CoA + FADH2 (R03777, EC 1.3.8.7). Catalysed by acyl-CoA dehydrogenase: QR90_04730.
18) trans-Oct-2-enoyl-CoA <=> (S)-3-Hydroxyoctanoyl-CoA. Reaction R04746. No gene is listed for this step.
19) (S)-3-Hydroxyoctanoyl-CoA <=> 3-Oxooctanoyl-CoA. (S)-3-Hydroxyoctanoyl-CoA + NAD+ <=> 3-Oxooctanoyl-CoA + NADH + H+ (R04745, EC 1.1.1.35). Catalysed by 3-hydroxyacyl-CoA dehydrogenase: QR90_05200, QR90_09740.
20) 3-Oxooctanoyl-CoA <=> Hexanoyl-CoA + Acetyl-CoA. Hexanoyl-CoA + Acetyl-CoA <=> CoA + 3-Oxooctanoyl-CoA (R04747, EC 2.3.1.16). Catalysed by acetyl-CoA acyltransferase: QR90_05190.
21) Hexanoyl-CoA => trans-Hex-2-enoyl-CoA. Hexanoyl-CoA + FAD <=> trans-Hex-2-enoyl-CoA + FADH2 (R04751, EC 1.3.8.7). Catalysed by acyl-CoA dehydrogenase: QR90_04730.
22) trans-Hex-2-enoyl-CoA <=> (S)-Hydroxyhexanoyl-CoA. Reaction R04749. No gene is listed for this step.
23) (S)-Hydroxyhexanoyl-CoA <=> 3-Oxohexanoyl-CoA. (S)-Hydroxyhexanoyl-CoA + NAD+ <=> 3-Oxohexanoyl-CoA + NADH + H+ (R04748, EC 1.1.1.35). Catalysed by 3-hydroxyacyl-CoA dehydrogenase: QR90_05200, QR90_09740.
24) 3-Oxohexanoyl-CoA <=> Butanoyl-CoA + Acetyl-CoA. Acetyl-CoA + Butanoyl-CoA <=> CoA + 3-Oxohexanoyl-CoA (R01177, EC 2.3.1.16, 2.3.1.9). Catalysed by acetyl-CoA C-acetyltransferase: QR90_00955, QR90_09290, QR90_09730; acetyl-CoA acyltransferase: QR90_05190.
25) Butanoyl-CoA <=> Crotonoyl-CoA. Butanoyl-CoA + FAD <=> FADH2 + Crotonoyl-CoA (R01175, EC 1.3.8.7). Catalysed by acyl-CoA dehydrogenase: QR90_04730.
26) Crotonoyl-CoA <=> (S)-3-Hydroxybutanoyl-CoA. Reaction R03026. No gene is listed for this step.
27) (S)-3-Hydroxybutanoyl-CoA <=> Acetoacetyl-CoA. (S)-3-Hydroxybutanoyl-CoA + NAD+ <=> Acetoacetyl-CoA + NADH + H+ (R01975, EC 1.1.1.35). Catalysed by 3-hydroxyacyl-CoA dehydrogenase: QR90_05200, QR90_09740.
28) Acetoacetyl-CoA <=> Acetyl-CoA. 2 Acetyl-CoA <=> CoA + Acetoacetyl-CoA (R00238, EC 2.3.1.16, 2.3.1.9). Catalysed by acetyl-CoA C-acetyltransferase: QR90_00955, QR90_09290, QR90_09730; acetyl-CoA acyltransferase: QR90_05190.

[Fatty acid biosynthesis, initiation (module M00082, partly present)]
1) Acetyl-CoA => Malonyl-CoA. ATP + Acetyl-CoA + HCO3- <=> ADP + Orthophosphate + Malonyl-CoA (R00742, EC 6.4.1.2). Catalysed by acetyl-CoA carboxylase, biotin carboxylase subunit: QR90_13755; acetyl-CoA carboxylase carboxyl transferase subunit alpha: QR90_11395; acetyl-CoA carboxylase carboxyl transferase subunit beta: QR90_11400.
2) Malonyl-CoA => Malonyl-[acyl-carrier protein]. Malonyl-CoA + Acyl-carrier protein <=> CoA + Malonyl-[acyl-carrier protein] (R01626, EC 2.3.1.39). Catalysed by [acyl-carrier-protein] S-malonyltransferase: QR90_13940.
3) From the substrate of step 1: Acetyl-CoA => Acetyl-[acyl-carrier protein]. Reaction R01624. No gene is listed for this step.
4) Acetyl-[acyl-carrier protein] + Malonyl-[acyl-carrier protein] => Acetoacetyl-[acp]. Reaction R04355 (QR90_13965), as in step 1 of module M00083.
Alternative to steps 3-4: Acetyl-CoA + Malonyl-[acyl-carrier protein] => Acetoacetyl-[acp]. Acetyl-CoA + Malonyl-[acyl-carrier protein] <=> Acetoacetyl-[acp] + CoA + CO2 (R10707, EC 2.3.1.180). Catalysed by 3-oxoacyl-[acyl-carrier-protein] synthase III: QR90_10115, QR90_13935.

[Further reactions]
Hexadecanoic acid => Palmitoyl-CoA. ATP + Hexadecanoic acid + CoA <=> AMP + Palmitoyl-CoA + Diphosphate (R01280, EC 6.2.1.3). Catalysed by long-chain-fatty-acid---CoA ligase: QR90_06150, QR90_06985.
Hexadecanoyl-[acp] => 3-Oxostearoyl-[acp]. Hexadecanoyl-[acp] + Malonyl-[acyl-carrier protein] <=> 3-Oxostearoyl-[acp] + Acyl-carrier protein + CO2 (R07762, EC 2.3.1.179). Catalysed by 3-oxoacyl-[acyl-carrier-protein] synthase II: QR90_13965.
3-Oxostearoyl-[acp] => (3R)-3-Hydroxyoctadecanoyl-[acyl-carrier protein]. 3-Oxostearoyl-[acp] + NADPH + H+ <=> (3R)-3-Hydroxyoctadecanoyl-[acyl-carrier protein] + NADP+ (R07763, EC 1.1.1.100). Catalysed by 3-oxoacyl-[acyl-carrier protein] reductase: QR90_12335, QR90_13955, QR90_15915, QR90_16030.
(3R)-3-Hydroxyoctadecanoyl-[acyl-carrier protein] => (2E)-Octadecenoyl-[acp]. (3R)-3-Hydroxyoctadecanoyl-[acyl-carrier protein] <=> (2E)-Octadecenoyl-[acp] + H2O (R07764, EC 2.3.1.-, 4.2.1.-). Catalysed by 3-hydroxyacyl-[acyl-carrier-protein] dehydratase: QR90_14030.
(2E)-Octadecenoyl-[acp] => Octadecanoyl-[acyl-carrier protein]. (2E)-Octadecenoyl-[acp] + NADH + H+ <=> Octadecanoyl-[acyl-carrier protein] + NAD+ (R07765, EC 1.3.1.9). Catalysed by enoyl-[acyl-carrier protein] reductase I: QR90_14665.
Links Octadecanoyl-[acyl-carrier protein] and Oleoyl-[acyl-carrier protein]. Octadecanoyl-[acyl-carrier protein] + 2 Reduced ferredoxin + Oxygen + 2 H+ <=> Oleoyl-[acyl-carrier protein] + 2 Oxidized ferredoxin + 2 H2O (R03370, EC 1.14.19.2). Catalysed by acyl-[acyl-carrier protein] desaturase: QR90_04815.

[Modules complete in this genome]
beta-Oxidation, acyl-CoA synthesis (M00086)
Fatty acid biosynthesis, elongation (M00083)
